pentose phosphate pathway (partial) in an organism or community that the file does not name
Subsystem of MGYG000316425.gff (ParkinsonLab/ChickenGIT_modeling), a genome-scale metabolic model of an organism or community that the file does not name. It holds 9 reactions and 1 gene.
The model file names no subsystems; reactions are grouped by the subsystem or pathway that their identifiers have in BiGG, VMH, KEGG or MetaCyc, so a group may be only a fragment of its pathway.

1. D-Fructose 6-phosphate:D-glyceraldehyde-3-phosphate glycolaldehyde transferase (rxn00785_c0), EC 2.2.1.1
   D-fructose-6-phosphate + Glyceraldehyde3-phosphate <=> D-Xylulose5-phosphate + D-Erythrose4-phosphate  (cytosol)
   Genes: MGYG000316425_2_41418_39463

2. Sedoheptulose-7-phosphate:D-glyceraldehyde-3-phosphate glycolaldehyde transferase (rxn01200_c0), EC 2.2.1.1
   Glyceraldehyde3-phosphate + Sedoheptulose7-phosphate <=> D-Xylulose5-phosphate + ribose-5-phosphate  (cytosol)
   Genes: MGYG000316425_2_41418_39463

3. sedoheptulose-7-phosphate:D-glyceraldehyde-3-phosphate glycolaldehydetransferase (rxn04443_c0), EC 2.2.1.1
   ribose-5-phosphate + Aminofructose 6-phosphate <=> Sedoheptulose7-phosphate + Iminoerythrose 4-phosphate  (cytosol)
   Genes: MGYG000316425_2_41418_39463

4. D-Sedoheptulose-7-phosphate:thiamin diphosphate glycolaldehydetransferase (rxn04678_c0), EC 2.2.1.1
   Sedoheptulose7-phosphate + TPP <=> ribose-5-phosphate + 2-(1,2-Dihydroxyethyl)-TPP  (cytosol)
   Genes: MGYG000316425_2_41418_39463

5. D-xylulose-5-phosphate:thiamin diphosphate glycolaldehydetransferase (rxn04676_c0), EC 2.2.1.1
   D-Xylulose5-phosphate + TPP <=> Glyceraldehyde3-phosphate + 2-(1,2-Dihydroxyethyl)-TPP  (cytosol)
   Genes: MGYG000316425_2_41418_39463

6. Sedoheptulose-7-phosphate:D-glyceraldehyde-3-phosphate glycolaldehyde transferase (rxn15228_c0), EC 2.2.1.1
   Glyceraldehyde3-phosphate + Sedoheptulose7-phosphate <=> D-Xylulose5-phosphate + alpha-D-Ribose 5-phosphate  (cytosol)
   Genes: MGYG000316425_2_41418_39463

7. beta-D-Fructose 6-phosphate:D-glyceraldehyde-3-phosphate glycolaldehyde transferase (rxn15271_c0), EC 2.2.1.1
   Glyceraldehyde3-phosphate + 6-O-phosphonato-beta-D-fructofuranose <=> D-Xylulose5-phosphate + D-Erythrose4-phosphate  (cytosol)
   Genes: MGYG000316425_2_41418_39463

8. sedoheptulose-7-phosphate:D-glyceraldehyde-3-phosphate glycolaldehydetransferase (rxn15630_c0), EC 2.2.1.1
   Aminofructose 6-phosphate + alpha-D-Ribose 5-phosphate <=> Sedoheptulose7-phosphate + Iminoerythrose 4-phosphate  (cytosol)
   Genes: MGYG000316425_2_41418_39463

9. D-Sedoheptulose-7-phosphate:thiamin diphosphate glycolaldehydetransferase (rxn15640_c0), EC 2.2.1.1
   Sedoheptulose7-phosphate + TPP <=> 2-(1,2-Dihydroxyethyl)-TPP + alpha-D-Ribose 5-phosphate  (cytosol)
   Genes: MGYG000316425_2_41418_39463